AGORA2 Enterococcus faecalis ATCC 27275: Miscellaneous
Organism: Enterococcus faecalis ATCC 27275
12 reactions and 21 genes.

1. Amide hydrolase (AMDH)
   Amide + H2O <=> R total + Ammonium  (cytosol)
   Genes: (UO9_RS17470 or UO9_RS14685) or (UO9_RS05775 or WP_002355428.1 or WP_002367364.1)

2. cyclic 2,3-diphosphoglycerate synthase (CSDPGS)
   2,3-bisphosphonato-D-glycerate(5-) + ATP + H+ <=> ADP + Cyclic 2,3-bisphospho-D-glycerate + phosphate  (cytosol)
   Genes: WP_002359233.1 or UO9_RS03870

3. D-Glyceraldehyde 3-phosphate phosphatase (GLYALDPP)
   L-arginine + Glyceraldehyde 3-phosphate <=> H+ + L-N2-(2-Carboxyethyl)arginine + phosphate  (cytosol)
   Genes: UO9_RS09285 or WP_002356562.1 or UO9_RS14810 or WP_002357969.1

4. Carboxylic Acid Dissociation (H2CO3D), EC 4.2.1.1
   CO2 + H2O <=> H+ + Bicarbonate  (cytosol)
   Genes: WP_002381850.1

5. alcohol:NAD+ oxidoreductase (OHNADOR)
   2-Hydroxymethylnaphthalene + NAD+ <=> 2-Naphthaldehyde + H+ + NADH  (cytosol)
   Genes: UO9_RS11260 or WP_002357501.1 or UO9_RS12170 or WP_002365378.1 or UO9_RS07635

6. alcohol:NAD+ oxidoreductase (OHOR)
   1-Hydroxymethylnaphthalene + NAD+ <=> 1-Naphthaldehyde + H+ + NADH  (cytosol)
   Genes: UO9_RS07635 or WP_002365378.1 or UO9_RS12170 or WP_002357501.1 or UO9_RS11260

7. primary_alcohol:NAD+ oxidoreductase (POHNADOR)
   Primary alcohol + NAD+ <=> Aldehyde + H+ + NADH  (cytosol)
   Genes: UO9_RS07635 or UO9_RS11260 or WP_002357501.1 or WP_002365378.1 or UO9_RS12170

8. [Acetyl-CoA carboxylase] phosphate phosphohydrolase (PPH)
   [Acetyl-CoA carboxylase] phosphate + H2O <=> [Acetyl-CoA carboxylase] + H+ + phosphate  (cytosol)
   Genes: WP_002399081.1

9. Peroxidase (Multiple Substrates) (PRDX), EC 1.11.1.21, 1.11.1.6, 1.11.1.7
   Hydrogen peroxide + methanol => formaldehyde + 2 H2O  (cytosol)
   Genes: WP_002365671.1 or UO9_RS11085

10. Secondary_alcohol:NAD+ oxidoreductase (SOHOR)
   Secondary alcohol + NAD+ <=> H+ + Ketone + NADH  (cytosol)
   Genes: WP_002357501.1 or WP_002365378.1 or UO9_RS12170 or UO9_RS11260 or UO9_RS07635

11. CTP:D-Tagatose 6-Phosphate 1-Phosphotransferase (r0610)
   D-tagatofuranose 6-phosphate(2-) + CTP <=> D-tagatofuranose 1,6-bisphosphate(4-) + CDP + H+  (cytosol)
   Genes: UO9_RS06895

12. ITP:D-Tagatose 6-Phosphate 1-Phosphotransferase (r0611)
   D-tagatofuranose 6-phosphate(2-) + ITP(3-) <=> D-tagatofuranose 1,6-bisphosphate(4-) + H+ + IDP(3-)  (cytosol)
   Genes: UO9_RS06895